One subsystem of AGORA2 Blautia nov ERR2221170, a genome-scale metabolic model of Blautia nov ERR2221170, version 2.01: 38 reactions and 32 genes.

reaction | equation | compartment | EC | gene rule | PMID
Adenylate Kinase | AMP + ATP <=> 2 ADP | cytosol | 2.7.4.3 | ERR2221170.contigs.RAST.CDS.606 | -
ADPribose Diphosphatase | ADPribose + H2O => AMP + 2 H+ + alpha-D-Ribose 5-phosphate | cytosol | 3.6.1.13 | ERR2221170.contigs.RAST.CDS.3832 or ERR2221170.contigs.RAST.CDS.957 | -
Adenylosuccinate Synthase | L-aspartate + GTP + IMP => N6-(1,2-Dicarboxyethyl)-AMP + GDP + 2 H+ + phosphate | cytosol | 6.3.4.4 | ERR2221170.contigs.RAST.CDS.2450 | -
3, 5-Bisphosphate Nucleotidase | H2O + adenosine 3,5-bismonophosphate(4-) => AMP + phosphate | cytosol | 3.1.3.7, 3.1.3.97 | - | -
ATPcytidine 5-Phosphotransferase | ATP + Cytidine => ADP + CMP + H+ | cytosol | 2.7.1.213, 2.7.1.48 | ERR2221170.contigs.RAST.CDS.1540 or ERR2221170.contigs.RAST.CDS.1 | -
cytidine kinase (GTP) | Cytidine + GTP => CMP + GDP + H+ | cytosol | 2.7.1.213, 2.7.1.48 | ERR2221170.contigs.RAST.CDS.1540 or ERR2221170.contigs.RAST.CDS.1 | -
ITPcytidine 5-phosphotransferase | Cytidine + ITP(3-) => CMP + H+ + IDP(3-) | cytosol | 2.7.4.14 | ERR2221170.contigs.RAST.CDS.1495 or ERR2221170.contigs.RAST.CDS.1841 or ERR2221170.contigs.RAST.CDS.1322 or ERR2221170.contigs.RAST.CDS.1922 | -
Cytidylate Kinase (CMP) | ATP + CMP <=> ADP + CDP | cytosol | 2.7.4.14, 2.7.4.25 | ERR2221170.contigs.RAST.CDS.1841 or ERR2221170.contigs.RAST.CDS.1495 or ERR2221170.contigs.RAST.CDS.1322 or ERR2221170.contigs.RAST.CDS.1922 | -
Nucleoside-Diphosphate Kinase (ATP:CDP) | ATP + CDP <=> ADP + CTP | cytosol | 2.7.4.6 | - | -
ribonucleoside-triphosphate reductase (CTP) | CTP + Reduced thioredoxin => dCTP + H2O + Oxidized thioredoxin | cytosol | 1.17.4.2 | ERR2221170.contigs.RAST.CDS.1279 or ERR2221170.contigs.RAST.CDS.242 or ERR2221170.contigs.RAST.CDS.1253 | -
Cytidylate Kinase (dCMP) | ATP + dCMP <=> ADP + dCDP | cytosol | 2.7.4.13, 2.7.4.14, 2.7.4.25 | ERR2221170.contigs.RAST.CDS.1841 or ERR2221170.contigs.RAST.CDS.1495 or ERR2221170.contigs.RAST.CDS.1322 or ERR2221170.contigs.RAST.CDS.1922 | -
Deoxyguanylate Kinase (dGMP:ATP) | ATP + dGMP <=> ADP + dGDP | cytosol | 2.7.4.12, 2.7.4.13, 2.7.4.8 | ERR2221170.contigs.RAST.CDS.1032 or ERR2221170.contigs.RAST.CDS.1952 | -
Deoxyuridine Phosphorylase | Deoxyuridine + phosphate <=> 2-Deoxy-D-ribose 1-phosphate + uracil | cytosol | 2.4.2.1, 2.4.2.2, 2.4.2.3, 2.4.2.4 | ERR2221170.contigs.RAST.CDS.789 or ERR2221170.contigs.RAST.CDS.502 | -
Guanosine ribohydrolase | Guanosine + H2O => Guanine + D-ribose | cytosol | 3.2.2.1 | ERR2221170.contigs.RAST.CDS.3170 | -
IMP Dehydrogenase | H2O + IMP + NAD+ => H+ + NADH + Xanthosine 5-phosphate | cytosol | 1.1.1.205 | ERR2221170.contigs.RAST.CDS.2283 or ERR2221170.contigs.RAST.CDS.1276 | -
GMP Synthase | ATP + L-glutamine + H2O + Xanthosine 5-phosphate => AMP + L-glutamate + GMP + 2 H+ + Diphosphate | cytosol | 6.3.5.2 | ERR2221170.contigs.RAST.CDS.2978 or ERR2221170.contigs.RAST.CDS.2672 or ERR2221170.contigs.RAST.CDS.3427 | -
Guanylate Kinase (GMP:ATP) | ATP + GMP <=> ADP + GDP | cytosol | 2.7.4.8 | ERR2221170.contigs.RAST.CDS.1952 or ERR2221170.contigs.RAST.CDS.1032 | -
guanylate kinase (GMPdATP) | dATP + GMP <=> dADP + GDP | cytosol | 2.7.4.8 | ERR2221170.contigs.RAST.CDS.1032 or ERR2221170.contigs.RAST.CDS.1952 | -
ATP:AMP Phosphotransferase Ec:2.7.4.11 | ATP + dAMP(2-) <=> ADP + dADP | cytosol | 2.7.4.11 | ERR2221170.contigs.RAST.CDS.606 | -
Inosine hydrolase | H2O + Inosine => Hypoxanthine + D-ribose | cytosol | 3.2.2.8 | ERR2221170.contigs.RAST.CDS.3170 | -
hypoxanthine dehydrogenase | H2O + Hypoxanthine + NAD+ => H+ + NADH + Xanthine | cytosol | 1.17.1.4 | (ERR2221170.contigs.RAST.CDS.3061 or ERR2221170.contigs.RAST.CDS.3059) or (ERR2221170.contigs.RAST.CDS.3022 or ERR2221170.contigs.RAST.CDS.3062) or ERR2221170.contigs.RAST.CDS.3063 | -
Purine-Nucleoside Phosphorylase (Xanthosine) | phosphate + xanthosine <=> alpha-D-Ribose 1-phosphate + Xanthine | cytosol | 2.4.2.-, 2.4.2.1 | ERR2221170.contigs.RAST.CDS.789 or ERR2221170.contigs.RAST.CDS.502 | -
Purine-Nucleoside Phosphorylase (Adenosine) | Adenosine + phosphate <=> Adenine + alpha-D-Ribose 1-phosphate | cytosol | 2.4.2.1 | ERR2221170.contigs.RAST.CDS.789 or ERR2221170.contigs.RAST.CDS.502 | -
adenine deaminase | Adenine + H2O + H+ => Hypoxanthine + Ammonium | cytosol | 3.5.4.2 | ERR2221170.contigs.RAST.CDS.2232 | -
Nucleoside-Diphosphate Kinase (ATP:GDP) | ATP + GDP <=> ADP + GTP | cytosol | 2.7.4.6 | - | -
Nucleoside-Diphosphate Kinase (ATP:UDP) | ATP + UDP <=> ADP + UTP | cytosol | 2.7.4.6 | - | -
CTP Synthase (NH3) | ATP + Ammonium + UTP => ADP + CTP + 2 H+ + phosphate | cytosol | 6.3.4.2 | ERR2221170.contigs.RAST.CDS.2988 | -
UTPcytidine 5-phosphotransferase | Cytidine + UTP => CMP + H+ + UDP | cytosol | 2.7.1.48 | ERR2221170.contigs.RAST.CDS.1540 or ERR2221170.contigs.RAST.CDS.1 | -
ribonucleoside-triphosphate reductase (UTP) | Reduced thioredoxin + UTP => dUTP + H2O + Oxidized thioredoxin | cytosol | 1.17.4.2 | ERR2221170.contigs.RAST.CDS.1279 or ERR2221170.contigs.RAST.CDS.242 or ERR2221170.contigs.RAST.CDS.1253 | -
ribonucleoside-triphosphate reductase (ATP) | ATP + Reduced thioredoxin => dATP + H2O + Oxidized thioredoxin | cytosol | 1.17.4.2 | ERR2221170.contigs.RAST.CDS.242 or ERR2221170.contigs.RAST.CDS.1279 or ERR2221170.contigs.RAST.CDS.1253 | -
ribonucleoside-triphosphate reductase (GTP) | GTP + Reduced thioredoxin => dGTP + H2O + Oxidized thioredoxin | cytosol | 1.17.4.2 | ERR2221170.contigs.RAST.CDS.1279 or ERR2221170.contigs.RAST.CDS.1253 or ERR2221170.contigs.RAST.CDS.242 | -
Nucleoside triphosphate tripolyhydrolase | dGTP + H2O => Deoxyguanosine + triphosphate(5-) | cytosol | 3.1.5.1 | ERR2221170.contigs.RAST.CDS.1545 | -
adenylate kinase (Inorganic triphosphate) | AMP + triphosphate(5-) <=> ADP + Diphosphate | cytosol | 2.7.4.3 | ERR2221170.contigs.RAST.CDS.606 | -
Thymidylate Synthase | dUMP + 5,10-Methylenetetrahydrofolate => 7,8-Dihydrofolate + dTMP | cytosol | 2.1.1.45 | ERR2221170.contigs.RAST.CDS.2302 | -
DTMP Kinase | ATP + dTMP => ADP + dTDP | cytosol | 2.7.4.12, 2.7.4.13, 2.7.4.9 | - | -
Nucleoside-Diphosphate Kinase (ATP:dTDP) | ATP + dTDP <=> ADP + dTTP | cytosol | 2.7.4.6 | - | -
UMP Kinase | ATP + UMP <=> ADP + UDP | cytosol | 2.7.4.14, 2.7.4.22, 2.7.4.4 | - | -
Xanthosine hydrolase | H2O + xanthosine => D-ribose + Xanthine | cytosol | 3.2.2.8 | ERR2221170.contigs.RAST.CDS.3170 | -

Genes: ERR2221170.contigs.RAST.CDS.2232, ERR2221170.contigs.RAST.CDS.606, ERR2221170.contigs.RAST.CDS.3832, ERR2221170.contigs.RAST.CDS.957, ERR2221170.contigs.RAST.CDS.2450, ERR2221170.contigs.RAST.CDS.2988, ERR2221170.contigs.RAST.CDS.1540, ERR2221170.contigs.RAST.CDS.1, ERR2221170.contigs.RAST.CDS.1495, ERR2221170.contigs.RAST.CDS.1841, ERR2221170.contigs.RAST.CDS.1322, ERR2221170.contigs.RAST.CDS.1922, ERR2221170.contigs.RAST.CDS.1032, ERR2221170.contigs.RAST.CDS.1952, ERR2221170.contigs.RAST.CDS.789, ERR2221170.contigs.RAST.CDS.502, ERR2221170.contigs.RAST.CDS.2978, ERR2221170.contigs.RAST.CDS.2672, ERR2221170.contigs.RAST.CDS.3427, ERR2221170.contigs.RAST.CDS.3170, ERR2221170.contigs.RAST.CDS.3061, ERR2221170.contigs.RAST.CDS.3059, ERR2221170.contigs.RAST.CDS.3022, ERR2221170.contigs.RAST.CDS.3062, ERR2221170.contigs.RAST.CDS.3063, ERR2221170.contigs.RAST.CDS.2283, ERR2221170.contigs.RAST.CDS.1276, ERR2221170.contigs.RAST.CDS.1545, ERR2221170.contigs.RAST.CDS.242, ERR2221170.contigs.RAST.CDS.1279, ERR2221170.contigs.RAST.CDS.1253, ERR2221170.contigs.RAST.CDS.2302

Subsystem: Nucleotide interconversion